Riboflavin metabolism in Bacteroides stercoris ATCC 43183
Subsystem of . (ModelSEED/MicrobiomeNotebooks), a genome-scale metabolic model of Bacteroides stercoris ATCC 43183. It holds 10 reactions and 5 genes.
The model file names no subsystems; reactions are grouped by the subsystem or pathway that their identifiers have in BiGG, VMH, KEGG or MetaCyc, so a group may be only a fragment of its pathway.

1. D-ribulose 5-phosphate formate-lyase (L-3,4-dihydroxybutan-2-one 4-phosphate-forming), EC 4.1.99.12
   D-Ribulose5-phosphate → Formate + H+ + 3-4-dihydroxy-2-butanone4-phosphate  (cytosol)
   Genes: PGJOII_05595

2. 5-amino-6-(D-ribitylamino)uracil butanedionetransferase, EC 2.5.1.78
   4--1-D-Ribitylamino-5-aminouracil + 3-4-dihydroxy-2-butanone4-phosphate → 2 H2O + Phosphate + H+ + 6-7-Dimethyl-8--1-D-ribityllumazine  (cytosol)
   Genes: PGJOII_06880

3. 6,7-Dimethyl-8-(1-D-ribityl)lumazine:6,7-dimethyl-8-(1-D-ribityl)lumazine 2,3-butanediyltransferase, EC 2.5.1.9
   H+ + 2 6-7-Dimethyl-8--1-D-ribityllumazine → Riboflavin + 4--1-D-Ribitylamino-5-aminouracil  (cytosol)
   Genes: PGJOII_10075

4. ATP:riboflavin 5'-phosphotransferase, EC 2.7.1.26
   ATP + Riboflavin ⇌ ADP + FMN + H+  (cytosol)
   Genes: PGJOII_02230

5. ATP:FMN adenylyltransferase, EC 2.7.7.2
   ATP + FMN → PPi + FAD  (cytosol)
   Genes: PGJOII_02230

6. GTP 7,8-8,9-dihydrolase (diphosphate-forming), EC 3.5.4.25
   3 H2O + GTP → PPi + Formate + 3 H+ + 2,5-Diamino-6-(5'-phosphoribosylamino)-4-pyrimidineone  (cytosol)
   Genes: PGJOII_05595

7. 2,5-Diamino-6-hydroxy-4-(5-phosphoribosylamino)-pyrimidine 2-aminohydrolase, EC 3.5.4.26
   H2O + H+ + 2,5-Diamino-6-(5'-phosphoribosylamino)-4-pyrimidineone → NH3 + 5-Amino-6--5-phosphoribosylaminouracil  (cytosol)
   Genes: PGJOII_05015

8. 5-amino-6-(5-phosphoribitylamino)uracil:NADP+ 1'-oxidoreductase, EC 1.1.1.193
   NADP + 5-Amino-6--5-phosphoribitylaminouracil ⇌ NADPH + H+ + 5-Amino-6--5-phosphoribosylaminouracil  (cytosol)
   Genes: PGJOII_05015

9. 2,5-diamino-6-ribitylamino-4(3H)-pyrimidinone 5'-phosphate deaminase, EC 3.5.4.-
   H2O + H+ + 2,5-diamino-6-ribitylamino-4(3H)-pyrimidinone 5'-phosphate → NH3 + 5-Amino-6--5-phosphoribitylaminouracil  (cytosol)
   Genes: PGJOII_05015

10. pyrimidine phosphatase, EC 3.1.3.-, 3.1.3.104
   H2O + 5-Amino-6--5-phosphoribitylaminouracil → Phosphate + 4--1-D-Ribitylamino-5-aminouracil  (cytosol)

Genes: PGJOII_05595, PGJOII_02230, PGJOII_06880, PGJOII_10075, PGJOII_05015